Published model STM_v1_0: Propanoate metabolism
Organism: Salmonella enterica subsp. enterica serovar Typhimurium str. LT2
2 reactions and 6 genes.
The model file names no subsystems; reactions are grouped by the subsystem or pathway that their identifiers have in BiGG, VMH, KEGG or MetaCyc, so a group may be only a fragment of its pathway.

reaction | equation | compartment | EC | gene rule | PMID
2 methylisocitrate dehydratase | cis-2-Methylaconitate + H2O => methylisocitrate | cytosol | - | acnB | -
S Propane 1 2 diol dehydratase | S-Propane-1-2-diol => H2O + Propanal | cytosol | - | pduC and pduD and pduE and pduG and pduH | -

Genes: acnB, pduC, pduD, pduE, pduG, pduH